One subsystem of Lactobacillus hokkaidonensis JCM 18461 (Tjmoutinho/Lactobacillus), a genome-scale metabolic model of Paucilactobacillus hokkaidonensis JCM 18461: 7 reactions and 5 genes.
The model file names no subsystems; reactions are grouped by the subsystem or pathway that their identifiers have in BiGG, VMH, KEGG or MetaCyc, so a group may be only a fragment of its pathway.

1. L-Tyrosine:2-oxoglutarate aminotransferase, EC 2.6.1.1, 2.6.1.5, 2.6.1.57
   2-Oxoglutarate + L-Tyrosine <-> L-Glutamate + p-hydroxyphenylpyruvate  (cytosol)
   Genes: (1291742_._4_._peg_._163 or 1291742_._4_._peg_._3369) or (1291742_._4_._peg_._197 or 1291742_._4_._peg_._2136) or 1291742_._4_._peg_._1173

2. all-trans-octaprenyl-diphosphate:4-hydroxybenzoate 3-octaprenyltransferase, EC 2.5.1.-, 2.5.1.39
   4-Hydroxybenzoate + Farnesylfarnesylgeraniol -> PPi + H+ + 3-Octaprenyl-4-hydroxybenzoate  (cytosol)

3. 3-octaprenyl-4-hydroxybenzoate carboxy-lyase, EC 4.1.1.-
   H+ + 3-Octaprenyl-4-hydroxybenzoate -> CO2 + 2-Octaprenylphenol  (cytosol)

4. S-adenosyl-L-methionine:3-(all-trans-octaprenyl)benzene-1,2-diol 2-O-methyltransferase, EC 2.1.1.222
   S-Adenosyl-L-methionine + 2-Octaprenyl-6-hydroxyphenol -> S-Adenosyl-homocysteine + H+ + 2-Octaprenyl-6-methoxyphenol  (cytosol)

5. rxn03397_c, EC 2.1.1.201
   S-Adenosyl-L-methionine + 2-Octaprenyl-6-methoxy-1,4-benzoquinone -> S-Adenosyl-homocysteine + H+ + 2-Octaprenyl-3-methyl-6-methoxy-1,4-benzoquinone  (cytosol)

6. 2-Octaprenyl-3-methyl-6-methoxy-1,4-benzoquinone ,NADPH2:oxygen oxidoreductase, EC 1.14.13.-
   NADPH + O2 + H+ + 2-Octaprenyl-3-methyl-6-methoxy-1,4-benzoquinone -> H2O + NADP + 2-Octaprenyl-3-methyl-5-hydroxy-6-methoxy-1,4-benzoquinone  (cytosol)

7. 3-demethylubiquinone-9 3-o-methyltransferase, EC 2.1.1.64
   S-Adenosyl-L-methionine + 2-Octaprenyl-3-methyl-5-hydroxy-6-methoxy-1,4-benzoquinone -> S-Adenosyl-homocysteine + H+ + Ubiquinone-8  (cytosol)

Genes: 1291742_._4_._peg_._163, 1291742_._4_._peg_._3369, 1291742_._4_._peg_._197, 1291742_._4_._peg_._2136, 1291742_._4_._peg_._1173

Subsystem: Ubiquinone and other terpenoid-quinone biosynthesis